Cardiolipin Biosynthesis CL(14:0/20:3(11Z,14Z,17Z)/18:0/18:4(6Z,9Z,12Z,15Z)) (SMP0201906)

Organism: Homo sapiens
Category: Metabolic

Reactions among these elements
1. Dihydroxyacetone phosphate + NADH => Glycerol 3-phosphate + NAD; catalysed by Glycerol-3-phosphate dehydrogenase [NAD(+)], cytoplasmic (GPD1)
2. Tetradecanoyl-CoA  + Glycerol 3-phosphate => Coenzyme A + LysoPA(14:0/0:0); catalysed by Glycerol-3-phosphate acyltransferase (GPAM), glycerol-3-phosphate acyltransferase

Proteins
Glycerol-3-phosphate dehydrogenase [NAD(+)], cytoplasmic (GPD1, P21695); 1-Acyl-sn-glycerol-3-phosphate acyltransferase epsilon (AGPAT5, Q9NUQ2); Phosphatidate cytidylyltransferase 2 (CDS2, O95674); CDP-diacylglycerol--glycerol-3-phosphate 3-phosphatidyltransferase, mitochondrial (PGS1, Q32NB8); Phosphatidylglycerophosphatase and protein-tyrosine phosphatase 1 (PTPMT1, Q8WUK0); Cardiolipin synthase (CRLS1, Q9UJA2); Glycerol-3-phosphate acyltransferase

Genes in the diagram
GPAM

Metabolites
Coenzyme A; Cytidine monophosphate; Cytidine triphosphate; Dihydroxyacetone phosphate; Eicosatrienoyl-CoA; Glycerol 3-phosphate; Hydrogen Ion; LysoPA(14:0/0:0); NAD; NADH; PG(16:0/16:0); Phosphate; Pyrophosphate; Tetradecanoyl-CoA ; Water

Summary
Cardiolipin (CL) is an important component of the inner mitochondrial membrane where it constitutes about 20% of the total lipid composition. It is essential for the optimal function of numerous enzymes that are involved in mitochondrial energy metabolism (Wikipedia). Cardiolipin biosynthesis occurs mainly in the mitochondria, but there also exists an alternative synthesis route for CDP-diacylglycerol that takes place in the endoplasmic reticulum. This second route may supplement this pathway. All membrane-localized enzymes are coloured dark green in the image. First, dihydroxyacetone phosphate (or glycerone phosphate) from glycolysis is used by the cytosolic enzyme glycerol-3-phosphate dehydrogenase [NAD(+)] to synthesize sn-glycerol 3-phosphate. Second, the mitochondrial outer membrane enzyme glycerol-3-phosphate acyltransferase esterifies an acyl-group to the sn-1 position of sn-glycerol 3-phosphate to form 1-acyl-sn-glycerol 3-phosphate (lysophosphatidic acid or LPA). Third, the enzyme 1-acyl-sn-glycerol-3-phosphate acyltransferase converts LPA into phosphatidic acid (PA or 1,2-diacyl-sn-glycerol 3-phosphate) by esterifying an acyl-group to the sn-2 position of the glycerol backbone. PA is then transferred to the inner mitochondrial membrane to continue cardiolipin synthesis. Fourth, magnesium-dependent phosphatidate cytidylyltransferase catalyzes the conversion of PA into CDP-diacylglycerol. Fifth, CDP-diacylglycerol--glycerol-3-phosphate 3-phosphatidyltransferase synthesizes phosphatidylglycerophosphate (PGP). Sixth, phosphatidylglycerophosphatase and protein-tyrosine phosphatase dephosphorylates PGP to form phosphatidylglycerol (PG). Last, cardiolipin synthase catalyzes the synthesis of cardiolipin by transferring a phosphatidyl group from a second CDP-diacylglycerol to PG. It requires a divalent metal cation cofactor.

References
PMID 16678169, PMID 21173190, PMID 22409430, PMID 18238778, PMID 16460752, PMID 24549054, PMID 7772607, PMID 14702039, PMID 17974005